Degradation of aromatic compounds - Lactobacillus helveticus CNRZ32
KEGG pathway lhv01220
Organism: Lactobacillus helveticus CNRZ32 (Prokaryotes > Bacteria > Bacilli > Lactobacillus)
Genes are placed on KEGG's reference pathway by orthology. The organism may not use every step.
Class: Pathway map

[Reactions]
2-Hydroxymuconate <=> gamma-Oxalocrotonate (R03966, EC 5.3.2.6). Catalysed by 4-oxalocrotonate tautomerase: lhe_1348.
Acetaldehyde => Acetyl-CoA. Acetaldehyde + CoA + NAD+ <=> Acetyl-CoA + NADH + H+ (R00228, EC 1.2.1.10). Catalysed by acetaldehyde dehydrogenase / alcohol dehydrogenase: lhe_0498.
2-Hydroxy-5-methyl-cis,cis-muconate <=> 2-Oxo-5-methyl-cis-muconate (R05389, EC 5.3.2.6). Catalysed by 4-oxalocrotonate tautomerase: lhe_1348.
2-Carboxy-2,5-dihydro-5-oxofuran-2-acetate => 2-Oxo-2,3-dihydrofuran-5-acetate. 2-Carboxy-2,5-dihydro-5-oxofuran-2-acetate <=> 2-Oxo-2,3-dihydrofuran-5-acetate + CO2 (R03470, EC 4.1.1.44). Catalysed by 4-carboxymuconolactone decarboxylase: lhe_0504.
1-Hydroxymethylnaphthalene => 1-Naphthaldehyde. 1-Hydroxymethylnaphthalene + NAD+ <=> 1-Naphthaldehyde + NADH + H+ (R06917, EC 1.1.1.1). Catalysed by acetaldehyde dehydrogenase / alcohol dehydrogenase: lhe_0498.
(2-Naphthyl)methanol => 2-Naphthaldehyde. (2-Naphthyl)methanol + NAD+ <=> 2-Naphthaldehyde + NADH + H+ (R06927, EC 1.1.1.1). Catalysed by acetaldehyde dehydrogenase / alcohol dehydrogenase: lhe_0498.
